Ether lipid metabolism in Parabacteroides sp. 426-9 (metagenomic species pangenome msp_0155)
Subsystem of Gut microbiome atlas model msp_0155, a genome-scale metabolic model of Parabacteroides sp. 426-9 (metagenomic species pangenome msp_0155). It holds 4 reactions.
The model file names no subsystems; reactions are grouped by the subsystem or pathway that their identifiers have in BiGG, VMH, KEGG or MetaCyc, so a group may be only a fragment of its pathway.

reaction | equation | compartment | EC | gene rule | PMID
rxn03077: 1-Alkyl-2-acetyl-sn-glycero-3-phosphocholine acetohydrolase | H2O + 2-Acetyl-1-alkyl-sn-glycero-3-phosphocholine => Acetate + H+ + 1-Alkyl-sn-glycero-3-phosphocholine | cytosol | 3.1.1.47 | - | -
rxn06664: Acetyl-CoA:1-alkyl-sn-glycero-3-phosphate 2-O-acetyltransferase | Acyl-CoA + 1-Alkyl-sn-glycero-3-phosphate => CoA + 2-Acyl-1-alkyl-sn-glycero-3-phosphate | cytosol | 2.3.1.51 | - | -
rxn07256: Plasmenylethanolamine 2-acylhydrolase | H2O + Plasmenylethanolamine => Carboxylic acid + H+ + 1-Alkenylglycerophosphoethanolamine | cytosol | 3.1.1.4 | - | -
rxn07264: Plasmanylcholine 2-acylhydrolase | H2O + 1-Radyl-2-acyl-sn-glycero-3-phosphocholine => Carboxylic acid + H+ + 1-Alkyl-sn-glycero-3-phosphocholine | cytosol | 3.1.1.4 | - | -